Gut microbiome atlas model msp_1808: Glycolysis / Gluconeogenesis
Organism: Prevotella veroralis (metagenomic species pangenome msp_1808)
13 reactions.
The model file names no subsystems; reactions are grouped by the subsystem or pathway that their identifiers have in BiGG, VMH, KEGG or MetaCyc, so a group may be only a fragment of its pathway.

1. 2-Phospho-D-glycerate hydro-lyase (rxn00459), EC 4.2.1.11
   2-Phospho-D-glycerate <=> H2O + Phosphoenolpyruvate  (cytosol)

2. ATP:pyruvate O2-phosphotransferase (rxn00148), EC 2.7.1.40
   ADP + Phosphoenolpyruvate => ATP + Pyruvate  (cytosol)

3. pyruvate:thiamin diphosphate acetaldehydetransferase (rxn00011), EC 1.2.4.1, 2.2.1.6, 4.1.1.1
   Pyruvate + TPP + H+ => CO2 + 2-Hydroxyethyl-ThPP  (cytosol)

4. pyruvate:ferredoxin 2-oxidoreductase (CoA-acetylating) (rxn13974), EC 1.2.7.1
   CoA + Pyruvate + 2 Oxidizedferredoxin => CO2 + Acetyl-CoA + 2 H+ + 2 Reducedferredoxin  (cytosol)

5. alpha-D-Glucose 1-phosphate 1,6-phosphomutase (rxn00704), EC 5.4.2.2, 5.4.2.5
   Glucose-1-phosphate <=> D-glucose-6-phosphate  (cytosol)

6. alpha-D-Glucose 6-phosphate ketol-isomerase (rxn01977), EC 5.1.3.15, 5.3.1.9
   D-glucose-6-phosphate <=> beta-D-Glucose 6-phosphate  (cytosol)

7. beta-D-Glucose 6-phosphate ketol-isomerase (rxn02380), EC 5.3.1.9
   beta-D-Glucose 6-phosphate <=> D-fructose-6-phosphate  (cytosol)

8. D-Glyceraldehyde-3-phosphate ketol-isomerase (rxn00747), EC 5.3.1.1
   Glyceraldehyde3-phosphate <=> Glycerone-phosphate  (cytosol)

9. D-Glyceraldehyde-3-phosphate:NAD+ oxidoreductase(phosphorylating) (rxn00781), EC 1.2.1.12, 1.2.1.13, 1.2.1.59
   NAD + Phosphate + Glyceraldehyde3-phosphate <=> NADH + 1,3-Bisphospho-D-glycerate  (cytosol)

10. ATP:3-phospho-D-glycerate 1-phosphotransferase (rxn01100), EC 2.7.2.3
   ADP + 1,3-Bisphospho-D-glycerate => ATP + H+ + 3-Phosphoglycerate  (cytosol)

11. 2-Phospho-D-glycerate 2,3-phosphomutase (rxn01106), EC 5.4.2.1, 5.4.2.4
   2-Phospho-D-glycerate <=> 3-Phosphoglycerate  (cytosol)

12. alpha-D-Glucose 1-epimerase (rxn01171), EC 5.1.3.3
   D-Glucose <=> beta-D-Glucose  (cytosol)

13. ATP:D-glucose 6-phosphotransferase (rxn01169), EC 2.7.1.1, 2.7.1.2
   ATP + beta-D-Glucose => ADP + beta-D-Glucose 6-phosphate  (cytosol)